Tetracycline biosynthesis in Azospira oryzae (strain ATCC BAA-33 / DSM 13638 / PS)
Subsystem of Path2Models BMID000000140236, a genome-scale metabolic model of Azospira oryzae (strain ATCC BAA-33 / DSM 13638 / PS). It holds 1 reaction and 4 genes.
The model assigns no subsystems; reactions are grouped by the KEGG pathway of their KEGG reaction, so a group may be only a fragment of its pathway. Arrows are two-way because the pipeline did not curate directions.

- H(+) + malonyl-CoA(5-) + ADP + phosphate <-> acetyl-CoA(4-) + ATP + bicarbonate in the intracellular. Acetyl-CoA:carbon-dioxide ligase (ADP-forming) (EC 6.4.1.2), encoded by Dsui_0388 or Dsui_0389 or Dsui_3166 or Dsui_3190.

Genes: Dsui_0388, Dsui_0389, Dsui_3166, Dsui_3190